Shigella flexneri 2a str. 301_GCF_000006925.2.seed (wupeng1998/PEAR): Glyoxylate and dicarboxylate metabolism
Organism: Shigella flexneri 2a str. 301
12 reactions and 19 genes.
The model file names no subsystems; reactions are grouped by the subsystem or pathway that their identifiers have in BiGG, VMH, KEGG or MetaCyc, so a group may be only a fragment of its pathway.

1. (R)-Glycerate:NAD+ oxidoreductase, EC 1.1.1.60
   NAD + Glycerate ⇌ NADH + H+ + Tartronate semialdehyde  (cytosol)
   Genes: yhaE

2. (R)-Glycerate:NADP+ oxidoreductase, EC 1.1.1.60
   NADP + Glycerate ⇌ NADPH + H+ + Tartronate semialdehyde  (cytosol)
   Genes: yhaE

3. isocitrate glyoxylate-lyase (succinate-forming), EC 4.1.3.1
   Isocitrate ⇌ Succinate + Glyoxalate  (cytosol)
   Genes: aceA

4. glyoxylate carboxy-lyase (dimerizing; tartronate-semialdehyde-forming), EC 4.1.1.47
   2 Glyoxalate + H+ → CO2 + Tartronate semialdehyde  (cytosol)
   Genes: gcl

5. 4-hydroxy-2-oxoglutarate glyoxylate-lyase (pyruvate-forming), EC 4.1.3.16, 4.1.3.42
   4-Hydroxy-2-oxoglutarate ⇌ Pyruvate + Glyoxalate  (cytosol)
   Genes: eda and eda

6. (R,R)-tartrate hydro-lyase (oxaloacetate-forming), EC 4.2.1.32
   Tartrate → H2O + Oxaloacetate  (cytosol)
   Genes: ttdA or ttdB

7. glycolaldehyde:NAD+ oxidoreductase, EC 1.2.1.21
   H2O + NAD + Glycolaldehyde → NADH + 2 H+ + Glycolate  (cytosol)
   Genes: aldA

8. hydrogen-peroxide:hydrogen-peroxide oxidoreductase, EC 1.11.1.21, 1.11.1.6
   2 H2O + O2 → 2 H2O2  (cytosol)
   Genes: katE or katG

9. oxalyl-CoA carboxy-lyase (formyl-CoA-forming), EC 4.1.1.8
   H+ + Oxalyl-CoA → CO2 + Formyl-CoA  (cytosol)
   Genes: SF2440

10. 10-Formyltetrahydrofolate amidohydrolase, EC 3.5.1.10
   H2O + 10-Formyltetrahydrofolate → Formate + H+ + Tetrahydrofolate  (cytosol)
   Genes: purU

11. Formate:NAD+ oxidoreductase, EC 1.17.1.9, 1.2.1.2
   NAD + Formate → NADH + CO2  (cytosol)
   Genes: fdnI or fdnG or fdoH or fdoI or fdoG or SF1538 or fdnH

12. 2-Phosphoglycolate phosphohydrolase, EC 3.1.3.18
   H2O + 2-Phosphoglycolate → Phosphate + Glycolate  (cytosol)
   Genes: gph

Genes: yhaE, aceA, ttdA, ttdB, aldA, katE, katG, gcl, SF2440, eda, purU, fdnI, fdnG, fdoH, fdoI, fdoG, SF1538, fdnH, gph